A KEGG organism pathway
Organism: Rhizobium jaguaris (Prokaryotes > Bacteria > Alphaproteobacteria > Rhizobium) (part 6 of 10)
Projected from a reference pathway through KEGG orthologs, so not all of it need apply to this organism.

Reaction sequence 90:
Step 4: 2-Oxo-2,3-dihydrofuran-5-acetate <=> 3-Oxoadipate. 2-Oxo-2,3-dihydrofuran-5-acetate + H2O <=> 3-Oxoadipate (R02991, EC 3.1.1.24). Catalysed by 3-oxoadipate enol-lactonase: pcaD (CCGE525_29930), CCGE525_33265.

Reaction sequence 91 (genes listed for only part of it):
Step 1: Hydroxyproline <=> cis-4-Hydroxy-D-proline (R03296, EC 5.1.1.8). Catalysed by 4-hydroxyproline epimerase: CCGE525_27865.
Step 2: cis-4-Hydroxy-D-proline <=> 1-Pyrroline-4-hydroxy-2-carboxylate. Reaction R11428. No gene is listed for this step.
Step 3: 1-Pyrroline-4-hydroxy-2-carboxylate <=> 2,5-Dioxopentanoate. 1-Pyrroline-4-hydroxy-2-carboxylate + H2O <=> 2,5-Dioxopentanoate + Ammonia (R02280, EC 3.5.4.22). Catalysed by 1-pyrroline-4-hydroxy-2-carboxylate deaminase: CCGE525_22365.
Step 4: 2,5-Dioxopentanoate <=> 2-Oxoglutarate. 2,5-Dioxopentanoate + NADP+ + H2O <=> 2-Oxoglutarate + NADPH + H+ (R00264, EC 1.2.1.26, 1.2.1.3). Catalysed by aldehyde dehydrogenase (NAD+): CCGE525_28095, CCGE525_30340; 2,5-dioxopentanoate dehydrogenase: CCGE525_18850.

Reaction sequence 92 (genes listed for only part of it):
Step 1: Sedoheptulose 7-phosphate <=> D-glycero-alpha-D-manno-Heptose 7-phosphate (R09769, EC 5.3.1.28). Catalysed by D-sedoheptulose 7-phosphate isomerase: CCGE525_26850.
Step 2: D-glycero-alpha-D-manno-Heptose 7-phosphate <=> D-glycero-alpha-D-manno-Heptose 1,7-bisphosphate. D-glycero-alpha-D-manno-Heptose 7-phosphate + ATP <=> D-glycero-alpha-D-manno-Heptose 1,7-bisphosphate + ADP (R09770, EC 2.7.1.168). Catalysed by D-glycero-alpha-D-manno-heptose-7-phosphate kinase: CCGE525_26860.
Step 3: D-glycero-alpha-D-manno-Heptose 1,7-bisphosphate <=> D-glycero-alpha-D-manno-Heptose 1-phosphate. D-glycero-alpha-D-manno-Heptose 1,7-bisphosphate + H2O <=> D-glycero-alpha-D-manno-Heptose 1-phosphate + Orthophosphate (R09771, EC 3.1.3.83). Catalysed by D-glycero-D-manno-heptose 1,7-bisphosphate phosphatase: CCGE525_26845.
Step 4: D-glycero-alpha-D-manno-Heptose 1-phosphate <=> GDP-D-glycero-alpha-D-manno-heptose. Reaction R09772. No gene is listed for this step.

Reaction sequence 93 (genes listed for only part of it):
Step 1: D-Fructose 6-phosphate <=> D-Mannose 6-phosphate. Reaction R00772. No gene is listed for this step.
Step 2: D-Mannose 6-phosphate <=> D-Mannose 1-phosphate (R01818, EC 5.4.2.8). Catalysed by phosphomannomutase: CCGE525_01820.
Step 3: D-Mannose 1-phosphate <=> GDP-mannose. GTP + D-Mannose 1-phosphate <=> Diphosphate + GDP-mannose (R00885, EC 2.7.7.13). Catalysed by mannose-1-phosphate guanylyltransferase: CCGE525_17745.
Step 4: GDP-mannose <=> GDP-4-dehydro-6-deoxy-D-mannose. Reaction R00888 (gmd), as in step 1 of reaction sequence 47.
Step 5: GDP-4-dehydro-6-deoxy-D-mannose <=> GDP-4-amino-4,6-dideoxy-alpha-D-mannose. Reaction R10460. No gene is listed for this step.

Reaction sequence 94 (genes listed for only part of it):
Step 1: 1,6-Anhydro-N-acetyl-beta-muramate <=> N-Acetylmuramic acid 6-phosphate. ATP + 1,6-Anhydro-N-acetyl-beta-muramate + H2O <=> ADP + N-Acetylmuramic acid 6-phosphate (R12755, EC 2.7.1.170). Catalysed by anhydro-N-acetylmuramic acid kinase: CCGE525_31095.
Step 2: N-Acetylmuramic acid 6-phosphate <=> N-Acetylmuramate. Reaction R11785. No gene is listed for this step.
Step 3: N-Acetylmuramate <=> N-Acetylmuramic acid alpha-1-phosphate. N-Acetylmuramate + ATP <=> N-Acetylmuramic acid alpha-1-phosphate + ADP (R11024, EC 2.7.1.221). Catalysed by N-acetylmuramate 1-kinase: tsaE (CCGE525_00170).
Step 4: N-Acetylmuramic acid alpha-1-phosphate <=> UDP-N-acetylmuramate. N-Acetylmuramic acid alpha-1-phosphate + UTP <=> UDP-N-acetylmuramate + Diphosphate (R11025, EC 2.7.7.99). Catalysed by N-acetyl-alpha-D-muramate 1-phosphate uridylyltransferase: CCGE525_00165.

Reaction sequence 95 (genes listed for only part of it):
Step 1: Dimethylallyl diphosphate + Isopentenyl diphosphate <=> Geranyl diphosphate. Dimethylallyl diphosphate + Isopentenyl diphosphate <=> Diphosphate + Geranyl diphosphate (R01658, EC 2.5.1.1). Catalysed by farnesyl diphosphate synthase: CCGE525_21450.
Step 2: Geranyl diphosphate + Isopentenyl diphosphate <=> trans,trans-Farnesyl diphosphate. Geranyl diphosphate + Isopentenyl diphosphate <=> Diphosphate + trans,trans-Farnesyl diphosphate (R02003, EC 2.5.1.10). Catalysed by farnesyl diphosphate synthase: CCGE525_21450.
Step 3: trans,trans-Farnesyl diphosphate + Isopentenyl diphosphate <=> Geranylgeranyl diphosphate. Reaction R02061. No gene is listed for this step.

Reaction sequence 96 (genes listed for only part of it):
Step 1: Putrescine <=> N-Acetylputrescine. Reaction R01156. No gene is listed for this step.
Step 2: N-Acetylputrescine <=> N4-Acetylaminobutanal. N-Acetylputrescine + H2O + Oxygen <=> N4-Acetylaminobutanal + Ammonia + Hydrogen peroxide (R04025, EC 1.4.3.4). Catalysed by monoamine oxidase: CCGE525_24555.
Step 3: N4-Acetylaminobutanal <=> 4-Acetamidobutanoate. N4-Acetylaminobutanal + NAD+ + H2O <=> 4-Acetamidobutanoate + NADH + H+ (R05050, EC 1.2.1.3). Catalysed by aldehyde dehydrogenase (NAD+): CCGE525_28095, CCGE525_30340.
Step 4: 4-Acetamidobutanoate <=> 4-Aminobutanoate. Reaction R01987. No gene is listed for this step.

Reaction sequence 97 (genes listed for only part of it):
Step 1: L-Tyrosine <=> 3,4-Dihydroxy-L-phenylalanine. L-Tyrosine + Oxygen <=> 3,4-Dihydroxy-L-phenylalanine + H2O (R00731, EC 1.14.18.1). Catalysed by tyrosinase: CCGE525_30755.
Step 2: 3,4-Dihydroxy-L-phenylalanine <=> Dopamine. 3,4-Dihydroxy-L-phenylalanine <=> Dopamine + CO2 (R02080, EC 4.1.1.28). Catalysed by aromatic-L-amino-acid/L-tryptophan decarboxylase: CCGE525_00085, CCGE525_04205.
Step 3: Dopamine <=> L-Noradrenaline. Reaction R02535. No gene is listed for this step.
Step 4: L-Noradrenaline <=> L-Adrenaline. Reaction R02533. No gene is listed for this step.

Reaction sequence 98:
Step 1: Starch <=> D-Glucose 1-phosphate. Starch + Orthophosphate <=> Amylose + D-Glucose 1-phosphate (R02111, EC 2.4.1.1). Catalysed by glycogen phosphorylase: CCGE525_17770; glycogen debranching enzyme: glgX (CCGE525_17795).
Step 2: D-Glucose 1-phosphate <=> D-Glucose 6-phosphate (R08639, EC 5.4.2.2). Catalysed by phosphoglucomutase: CCGE525_17790.

Reaction sequence 99 (genes listed for only part of it):
Step 1: UDP-N-acetyl-alpha-D-glucosamine <=> UDP-N-acetyl-2-amino-2-deoxy-D-glucuronate. UDP-N-acetyl-alpha-D-glucosamine + 2 NAD+ + H2O <=> UDP-N-acetyl-2-amino-2-deoxy-D-glucuronate + 2 NADH + 2 H+ (R00421, EC 1.1.1.136). Catalysed by UDP-N-acetyl-D-glucosamine/UDP-N-acetyl-D-galactosamine dehydrogenase: CCGE525_21630.
Step 2: UDP-N-acetyl-2-amino-2-deoxy-D-glucuronate <=> UDP-N-acetyl-D-galactosaminuronic acid. Reaction R08706. No gene is listed for this step.
Step 3: From the substrate of step 1: UDP-N-acetyl-alpha-D-glucosamine <=> UDP-N-acetyl-D-galactosamine. Reaction R00418. No gene is listed for this step.
Step 4: UDP-N-acetyl-D-galactosamine <=> UDP-N-acetyl-D-galactosaminuronic acid. UDP-N-acetyl-D-galactosamine + 2 NAD+ + H2O <=> UDP-N-acetyl-D-galactosaminuronic acid + 2 NADH + 2 H+ (R06894, EC 1.1.1.-). Catalysed by UDP-N-acetyl-D-glucosamine/UDP-N-acetyl-D-galactosamine dehydrogenase: CCGE525_21630.

Reaction sequence 100 (genes listed for only part of it):
Step 1: UDP-N-acetyl-alpha-D-glucosamine <=> UDP-2-acetamido-4-dehydro-2,6-dideoxyglucose. Reaction R10266. No gene is listed for this step.
Step 2: UDP-2-acetamido-4-dehydro-2,6-dideoxyglucose <=> UDP-2-acetamido-2,6-dideoxy-alpha-D-glucose. UDP-2-acetamido-4-dehydro-2,6-dideoxyglucose + NADPH + H+ <=> UDP-2-acetamido-2,6-dideoxy-alpha-D-glucose + NADP+ (R12556, EC 1.1.1.426). Catalysed by UDP-N-acetyl-alpha-D-quinovosamine dehydrogenase: CCGE525_21635. Alternatively: UDP-2-acetamido-4-dehydro-2,6-dideoxyglucose + NADH + H+ <=> UDP-2-acetamido-2,6-dideoxy-alpha-D-glucose + NAD+ (R12760, EC 1.1.1.426). Catalysed by UDP-N-acetyl-alpha-D-quinovosamine dehydrogenase: CCGE525_21635.

Further reactions:
3-Hydroxypropionyl-CoA <=> Propenoyl-CoA. 3-Hydroxypropionyl-CoA <=> Propenoyl-CoA + H2O (R03045, EC 4.2.1.17). Catalysed by enoyl-CoA hydratase: CCGE525_02835; 3-hydroxyacyl-CoA dehydrogenase / enoyl-CoA hydratase / 3-hydroxybutyryl-CoA epimerase: CCGE525_03900.
Propenoyl-CoA <=> Propanoyl-CoA. Propanoyl-CoA + NADP+ <=> Propenoyl-CoA + NADPH + H+ (R00919, EC 1.3.1.-). Catalysed by acrylyl-CoA reductase (NADPH): CCGE525_20645.
Catechol <=> 2-Hydroxymuconate semialdehyde. Catechol + Oxygen <=> 2-Hydroxymuconate semialdehyde (R00816, EC 1.13.11.2). Catalysed by catechol 2,3-dioxygenase: CCGE525_06525.
2-Hydroxymuconate <=> gamma-Oxalocrotonate (R03966, EC 5.3.2.6). Catalysed by 4-oxalocrotonate tautomerase: CCGE525_00880, CCGE525_26110, CCGE525_30605, CCGE525_37385, CCGE525_37885.
4-Methylcatechol <=> 2-Hydroxy-5-methyl-cis,cis-muconic semialdehyde. 4-Methylcatechol + Oxygen <=> 2-Hydroxy-5-methyl-cis,cis-muconic semialdehyde (R05295, EC 1.13.11.2). Catalysed by catechol 2,3-dioxygenase: CCGE525_06525.
2-Hydroxy-5-methyl-cis,cis-muconate <=> 2-Oxo-5-methyl-cis-muconate (R05389, EC 5.3.2.6). Catalysed by 4-oxalocrotonate tautomerase: CCGE525_00880, CCGE525_26110, CCGE525_30605, CCGE525_37385, CCGE525_37885.
Pyruvate <=> Oxaloacetate. ATP + Pyruvate + HCO3- <=> ADP + Orthophosphate + Oxaloacetate (R00344, EC 6.4.1.1). Catalysed by pyruvate carboxylase: pyc (CCGE525_21515).
Acetoacetyl-CoA <=> (R)-3-Hydroxybutanoyl-CoA. (R)-3-Hydroxybutanoyl-CoA + NADP+ <=> Acetoacetyl-CoA + NADPH + H+ (R01977, EC 1.1.1.36). Catalysed by acetoacetyl-CoA reductase: phbB (CCGE525_21405).
(2S)-Ethylmalonyl-CoA <=> (2R)-Ethylmalonyl-CoA (R09979, EC 5.1.99.1). Catalysed by methylmalonyl-CoA/ethylmalonyl-CoA epimerase: mce.
2-Oxoglutarate <=> L-Glutamate. L-Glutamate + NADP+ + H2O <=> 2-Oxoglutarate + Ammonia + NADPH + H+ (R00248, EC 1.4.1.13, 1.4.1.3). Catalysed by glutamate dehydrogenase (NAD(P)+): CCGE525_35560, CCGE525_37960; glutamate synthase (NADPH) large chain: CCGE525_17525; glutamate synthase (NADPH) small chain: CCGE525_17520.
5'-Methylthioadenosine <=> 5-Methylthio-D-ribose. 5'-Methylthioadenosine + H2O <=> Adenine + 5-Methylthio-D-ribose (R01401, EC 3.2.2.9). Catalysed by adenosylhomocysteine nucleosidase: CCGE525_02355.
5'-Methylthioadenosine <=> S-Methyl-5-thio-D-ribose 1-phosphate. 5'-Methylthioadenosine + Orthophosphate <=> Adenine + S-Methyl-5-thio-D-ribose 1-phosphate (R01402, EC 2.4.2.28). Catalysed by purine-nucleoside/S-methyl-5'-thioadenosine phosphorylase / adenosine deaminase: pgeF.
Geranylgeranyl diphosphate <=> Prephytoene diphosphate. 2 Geranylgeranyl diphosphate <=> Diphosphate + Prephytoene diphosphate (R02065, EC 2.5.1.32). Catalysed by 15-cis-phytoene synthase: CCGE525_09420.
Prephytoene diphosphate <=> 15-cis-Phytoene. Prephytoene diphosphate <=> Diphosphate + 15-cis-Phytoene (R04218, EC 2.5.1.32). Catalysed by 15-cis-phytoene synthase: CCGE525_09420.
trans-Anhydromevalonate 5-phosphate <=> Isopentenyl phosphate. trans-Anhydromevalonate 5-phosphate <=> Isopentenyl phosphate + CO2 (R12895, EC 4.1.1.126). Catalysed by flavin prenyltransferase: CCGE525_27415, CCGE525_33235.
(5S,6S)-6-Amino-5-hydroxycyclohexa-1,3-diene-1-carboxylate <=> (1R,6S)-6-Amino-5-oxocyclohex-2-ene-1-carboxylate (R09707, EC 5.3.3.17). Catalysed by trans-2,3-dihydro-3-hydroxyanthranilate isomerase: CCGE525_12315, CCGE525_17120.
D-Lysine <=> 6-Amino-2-oxohexanoate (R13034). Catalysed by D-lysine oxidase: CCGE525_04580.
Delta1-Piperideine-2-carboxylate <=> L-Pipecolate. L-Pipecolate + NADP+ <=> Delta1-Piperideine-2-carboxylate + NADPH + H+ (R02203, EC 1.5.1.21). Catalysed by delta1-piperideine-2-carboxylate reductase: CCGE525_00875, CCGE525_22370.
L-Pipecolate <=> (S)-2,3,4,5-Tetrahydropyridine-2-carboxylate. (S)-2,3,4,5-Tetrahydropyridine-2-carboxylate <=> L-Pipecolate (R08414). Catalysed by L-pipecolate oxidase: CCGE525_20495.
L-2-Aminoadipate 6-semialdehyde <=> L-2-Aminoadipate (R13037). Catalysed by L-aminoadipate-semialdehyde dehydrogenase: CCGE525_20490.
(R)-2-Hydroxyglutarate <=> 2-Oxoglutarate (R13036, EC 1.1.-.-). Catalysed by (R)-2-hydroxyglutarate dehydrogenase: CCGE525_37865.
Hydroxypyruvate <=> D-Glycerate. D-Glycerate + NAD+ <=> Hydroxypyruvate + NADH + H+ (R01388, EC 1.1.1.26, 1.1.1.81). Catalysed by glyoxylate reductase: CCGE525_00720; glyoxylate/hydroxypyruvate reductase: CCGE525_01390, CCGE525_28105.
D-Glycerate <=> 2-Phospho-D-glycerate. D-Glycerate + ATP <=> 2-Phospho-D-glycerate + ADP (R08572, EC 2.7.1.165). Catalysed by glycerate 2-kinase: CCGE525_16555, CCGE525_37945.
2-Phosphoglycolate <=> Glycolate. 2-Phosphoglycolate + H2O <=> Glycolate + Orthophosphate (R01334, EC 3.1.3.18). Catalysed by phosphoglycolate phosphatase: CCGE525_05010, CCGE525_10930, CCGE525_11580.
Glycolate + Oxygen <=> Glyoxylate + Hydrogen peroxide (R00475, EC 1.1.3.15). Catalysed by glycolate dehydrogenase FAD-linked subunit: CCGE525_04790; glycolate dehydrogenase FAD-binding subunit: CCGE525_04795; glycolate dehydrogenase iron-sulfur subunit: CCGE525_04800.
Hydroxypyruvate <=> D-Glycerate. D-Glycerate + NADP+ <=> Hydroxypyruvate + NADPH + H+ (R01392, EC 1.1.1.79, 1.1.1.81). Catalysed by glyoxylate/hydroxypyruvate reductase: CCGE525_01390, CCGE525_28105.
Demethylmenaquinol <=> Menaquinol. Demethylmenaquinol + S-Adenosyl-L-methionine <=> Menaquinol + S-Adenosyl-L-homocysteine (R09736, EC 2.1.1.163). Catalysed by demethylmenaquinone methyltransferase / 2-methoxy-6-polyprenyl-1,4-benzoquinol methylase: ubiE.
2-Polyprenyl-6-methoxyphenol <=> 2-Methoxy-6-all-trans-polyprenyl-1,4-benzoquinol. 2-Polyprenyl-6-methoxyphenol + Oxygen <=> 2-Methoxy-6-all-trans-polyprenyl-1,4-benzoquinol + H2O (R12658, EC 1.14.13.-). Catalysed by 2-octaprenyl-6-methoxyphenol hydroxylase: CCGE525_10060, CCGE525_20275.
D-Xylulose <=> D-Xylulose 5-phosphate. ATP + D-Xylulose <=> ADP + D-Xylulose 5-phosphate (R01639, EC 2.7.1.17). Catalysed by xylulokinase: xylB (CCGE525_18090).
trans-Cinnamate <=> cis-3-(3-Carboxyethenyl)-3,5-cyclohexadiene-1,2-diol. trans-Cinnamate + Oxygen + NADH + H+ <=> cis-3-(3-Carboxyethenyl)-3,5-cyclohexadiene-1,2-diol + NAD+ (R06783, EC 1.14.12.19). Catalysed by 3-phenylpropionate/trans-cinnamate dioxygenase ferredoxin reductase component: CCGE525_01010, CCGE525_06975, CCGE525_24600, CCGE525_29400; 3-phenylpropionate/trans-cinnamate dioxygenase ferredoxin component: CCGE525_01005, CCGE525_24605, CCGE525_29395.
5-Carboxy-2-pentenoyl-CoA <=> (3S)-3-Hydroxyadipyl-CoA. 5-Carboxy-2-pentenoyl-CoA + H2O <=> (3S)-3-Hydroxyadipyl-CoA (R06942, EC 4.2.1.17). Catalysed by enoyl-CoA hydratase: CCGE525_02835; 3-hydroxyacyl-CoA dehydrogenase / enoyl-CoA hydratase / 3-hydroxybutyryl-CoA epimerase: CCGE525_03900.
(3S)-3-Hydroxyadipyl-CoA <=> 3-Oxoadipyl-CoA. (3S)-3-Hydroxyadipyl-CoA + NAD+ <=> 3-Oxoadipyl-CoA + NADH + H+ (R06941, EC 1.1.1.157, 1.1.1.35). Catalysed by 3-hydroxybutyryl-CoA dehydrogenase: CCGE525_19290; 3-hydroxyacyl-CoA dehydrogenase / enoyl-CoA hydratase / 3-hydroxybutyryl-CoA epimerase: CCGE525_03900.
Coproporphyrin III <=> Fe-coproporphyrin III. Fe-coproporphyrin III + 2 H+ <=> Coproporphyrin III + Fe2+ (R11329, EC 4.99.1.9). Catalysed by protoporphyrin/coproporphyrin ferrochelatase: CCGE525_17470.
Oxaloacetate <=> Phosphoenolpyruvate. ATP + Oxaloacetate <=> ADP + Phosphoenolpyruvate + CO2 (R00341, EC 4.1.1.49). Catalysed by phosphoenolpyruvate carboxykinase (ATP): CCGE525_00210.
L-Galactose <=> L-Galactono-1,4-lactone. L-Galactose + NAD+ <=> L-Galactono-1,4-lactone + NADH + H+ (R07675, EC 1.1.1.122). Catalysed by D-threo-aldose 1-dehydrogenase: CCGE525_04685, CCGE525_29540, CCGE525_33085.
Oxaloacetate <=> L-Aspartate. L-Aspartate + 2-Oxoglutarate <=> Oxaloacetate + L-Glutamate (R00355, EC 2.6.1.1). Catalysed by aspartate aminotransferase: CCGE525_13740, CCGE525_37820.
Glycine <=> 5-Aminolevulinate. Succinyl-CoA + Glycine <=> 5-Aminolevulinate + CoA + CO2 (R00830, EC 2.3.1.37). Catalysed by 5-aminolevulinate synthase: hemA (CCGE525_19525).
Sirohydrochlorin <=> Siroheme. Siroheme + 2 H+ <=> Fe2+ + Sirohydrochlorin (R02864, EC 4.99.1.4). Catalysed by uroporphyrin-III C-methyltransferase / precorrin-2 dehydrogenase / sirohydrochlorin ferrochelatase: cobA.
N-Acetyl-L-citrulline <=> L-Citrulline. N-Acetyl-L-citrulline + H2O <=> Acetate + L-Citrulline (R09107, EC 3.5.1.16). Catalysed by acetylornithine deacetylase: CCGE525_27245, argE, CCGE525_34275, CCGE525_35575.
Anthraniloyl-CoA <=> 2-Methylquinolin-4-ol. Anthraniloyl-CoA + 2 Malonyl-CoA <=> 2-Methylquinolin-4-ol + 3 CO2 + 3 CoA (R12049, EC 2.3.1.-). Catalysed by acyl carrier protein: CCGE525_07340.
Indoleglycerol phosphate <=> Indole. Indoleglycerol phosphate <=> Indole + D-Glyceraldehyde 3-phosphate (R02340, EC 4.2.1.20). Catalysed by tryptophan synthase alpha chain: CCGE525_00135; tryptophan synthase beta chain: trpB.
Nitrogen <=> Ammonia. 16 ATP + Nitrogen + 8 Reduced ferredoxin + 8 H+ + 16 H2O <=> 16 Orthophosphate + 16 ADP + 8 Oxidized ferredoxin + 2 Ammonia + Hydrogen (R05185, EC 1.18.6.1). Catalysed by nitrogenase molybdenum-iron protein alpha chain: nifD (CCGE525_35320); nitrogenase iron protein NifH: nifH (CCGE525_35315); nitrogenase molybdenum-iron protein beta chain: nifK (CCGE525_35325).
Acetate <=> Acetyl-CoA. ATP + Acetate + CoA <=> AMP + Diphosphate + Acetyl-CoA (R00235, EC 6.2.1.1). Catalysed by acetyl-CoA synthetase: CCGE525_19190, acs (CCGE525_22080), acs (CCGE525_34295).
L-Gulonate <=> L-Gulono-1,4-lactone. L-Gulono-1,4-lactone + H2O <=> L-Gulonate (R02933, EC 3.1.1.17). Catalysed by gluconolactonase: CCGE525_03990, CCGE525_20915, CCGE525_31755.
5,10-Methylenetetrahydrofolate <=> 5-Methyltetrahydrofolate. 5-Methyltetrahydrofolate + NAD+ <=> 5,10-Methylenetetrahydrofolate + NADH + H+ (R07168, EC 1.5.1.54). Catalysed by methylenetetrahydrofolate reductase (NADH): CCGE525_12175, metF (CCGE525_13015).
L-4-Hydroxyphenylglycine + L-Arginine + L-Serine <=> Nocardicin G. 5 ATP + 3 L-4-Hydroxyphenylglycine + L-Arginine + L-Serine + H2O <=> 5 AMP + 5 Diphosphate + Nocardicin G + L-4-Hydroxyphenylglycyl-L-arginine (R10880). Catalysed by MbtH protein: CCGE525_37010.
5-Aminopentanal <=> 5-Aminopentanoate. 5-Aminopentanal + NAD+ + H2O <=> 5-Aminopentanoate + NADH + H+ (R12215, EC 1.2.1.19). Catalysed by aminobutyraldehyde dehydrogenase: CCGE525_18175.
Phosphoenolpyruvate <=> 3-Phosphonopyruvate (R00661, EC 5.4.2.9). Catalysed by phosphoenolpyruvate phosphomutase: aepX (CCGE525_35255).
Thiamine <=> Thiamin diphosphate. ATP + Thiamine <=> AMP + Thiamin diphosphate (R00619, EC 2.7.6.2). Catalysed by thiamine pyrophosphokinase: CCGE525_21335.
L-Tryptophan <=> Tryptamine. L-Tryptophan <=> Tryptamine + CO2 (R00685, EC 4.1.1.105, 4.1.1.28). Catalysed by aromatic-L-amino-acid/L-tryptophan decarboxylase: CCGE525_00085, CCGE525_04205.
2-trans,6-trans-Farnesal <=> Farnesoic acid. 2-trans,6-trans-Farnesal + NAD+ + H2O <=> Farnesoic acid + NADH + H+ (R08146, EC 1.2.1.3). Catalysed by aldehyde dehydrogenase (NAD+): CCGE525_28095, CCGE525_30340.
L-Threonine <=> 2-Oxobutanoate. L-Threonine <=> 2-Oxobutanoate + Ammonia (R00996, EC 4.3.1.19). Catalysed by threonine dehydratase: CCGE525_06030, ilvA, CCGE525_17365, eutB, CCGE525_35995.
(Gal)1 (GlcNAc)2 (S)1 <=> (Gal)1 (GlcNAc)1 (S)1. G13074 + H2O <=> G01391 + N-Acetyl-D-glucosamine (R07809, EC 3.2.1.52). Catalysed by hexosaminidase: CCGE525_01800.
(Gal)1 (GlcNAc)2 (S)2 <=> (Gal)1 (GlcNAc)1 (S)1. G13073 + H2O <=> G01391 + N-Acetyl-D-glucosamine 6-sulfate (R07810, EC 3.2.1.52). Catalysed by hexosaminidase: CCGE525_01800.
S-Adenosyl-L-homocysteine <=> S-Ribosyl-L-homocysteine. S-Adenosyl-L-homocysteine + H2O <=> S-Ribosyl-L-homocysteine + Adenine (R00194, EC 3.2.2.9). Catalysed by adenosylhomocysteine nucleosidase: CCGE525_02355.
7,8-Dihydroneopterin 3'-triphosphate <=> 6-Pyruvoyltetrahydropterin. 7,8-Dihydroneopterin 3'-triphosphate <=> 6-Pyruvoyltetrahydropterin + Triphosphate (R04286, EC 4.2.3.12). Catalysed by 6-pyruvoyltetrahydropterin/6-carboxytetrahydropterin synthase: queD.
N-Acetyl-D-mannosamine <=> N-Acetyl-D-mannosamine 6-phosphate. ATP + N-Acetyl-D-mannosamine <=> ADP + N-Acetyl-D-mannosamine 6-phosphate (R02705, EC 2.7.1.60). Catalysed by N-acetylmannosamine-6-phosphate 2-epimerase / N-acetylmannosamine kinase: CCGE525_29285.
[5-(Aminomethyl)furan-3-yl]methyl phosphate <=> [5-(Aminomethyl)furan-3-yl]methyl diphosphate. [5-(Aminomethyl)furan-3-yl]methyl phosphate + ATP <=> [5-(Aminomethyl)furan-3-yl]methyl diphosphate + ADP (R11039, EC 2.7.4.31). Catalysed by 5-(aminomethyl)-3-furanmethanol phosphate kinase: CCGE525_35270.
L-Tyrosine <=> Tyramine. L-Tyrosine <=> Tyramine + CO2 (R00736, EC 4.1.1.28). Catalysed by aromatic-L-amino-acid/L-tryptophan decarboxylase: CCGE525_00085, CCGE525_04205.
Ammonia <=> L-Glutamine. ATP + L-Glutamate + Ammonia <=> ADP + Orthophosphate + L-Glutamine (R00253, EC 6.3.1.2). Catalysed by glutamine synthetase: CCGE525_03825, CCGE525_04385, CCGE525_06830, glnA (CCGE525_10225), CCGE525_13090, glnT (CCGE525_22845).
(2R)-3-Sulfolactate <=> 3-Sulfopyruvate. (2R)-3-Sulfolactate + NAD+ <=> 3-Sulfopyruvate + NADH + H+ (R07136, EC 1.1.1.337, 1.1.1.37). Catalysed by malate dehydrogenase: mdh; L-2-hydroxycarboxylate dehydrogenase (NAD+): CCGE525_30300.
N(gamma)-Acetyldiaminobutyrate <=> Ectoine. N(gamma)-Acetyldiaminobutyrate <=> H2O + Ectoine (R06979, EC 4.2.1.108). Catalysed by L-ectoine synthase: CCGE525_34425.
Sedoheptulose 7-phosphate <=> D-glycero-beta-D-manno-Heptose 7-phosphate (R05645, EC 5.3.1.28). Catalysed by D-sedoheptulose 7-phosphate isomerase: CCGE525_26850.
D-glycero-beta-D-manno-Heptose 1,7-bisphosphate <=> D-glycero-beta-D-manno-Heptose 1-phosphate. D-glycero-beta-D-manno-Heptose 1,7-bisphosphate + H2O <=> D-glycero-beta-D-manno-Heptose 1-phosphate + Orthophosphate (R05647, EC 3.1.3.82). Catalysed by D-glycero-D-manno-heptose 1,7-bisphosphate phosphatase: CCGE525_26845.
Propanoyl-CoA <=> Propenoyl-CoA. Electron-transferring flavoprotein + Propanoyl-CoA <=> Reduced electron-transferring flavoprotein + Propenoyl-CoA (R04432, EC 1.3.8.1). Catalysed by butyryl-CoA dehydrogenase: CCGE525_26175.
3-Oxopropanoate <=> Acetyl-CoA. 3-Oxopropanoate + CoA + NAD+ <=> Acetyl-CoA + CO2 + NADH + H+ (R00705, EC 1.2.1.18, 1.2.1.27). Catalysed by malonate-semialdehyde dehydrogenase (acetylating) / methylmalonate-semialdehyde dehydrogenase: CCGE525_04535.
3-Oxopropanoate <=> Acetyl-CoA. 3-Oxopropanoate + CoA + NADP+ <=> Acetyl-CoA + CO2 + NADPH + H+ (R00706, EC 1.2.1.18). Catalysed by malonate-semialdehyde dehydrogenase (acetylating) / methylmalonate-semialdehyde dehydrogenase: CCGE525_04535.
Reduced FMN <=> FMN. Reduced FMN + NAD+ <=> FMN + NADH + H+ (R05705, EC 1.5.1.36). Catalysed by flavin-dependent trigonelline monooxygenase, reductase component: CCGE525_22755.
Trimethylamine <=> 2-(Methylthio)ethanesulfonate. Trimethylamine + Coenzyme M <=> 2-(Methylthio)ethanesulfonate + Dimethylamine (R09124, EC 2.1.1.250). Catalysed by trimethylamine---corrinoid protein Co-methyltransferase: CCGE525_00605, CCGE525_12145, CCGE525_14565.
Acetoacetate <=> (R)-3-Hydroxybutanoate. (R)-3-Hydroxybutanoate + NAD+ <=> Acetoacetate + NADH + H+ (R01361, EC 1.1.1.30). Catalysed by 3-hydroxybutyrate dehydrogenase: CCGE525_14445, CCGE525_33960.
1-Dephospho-KDO2-lipid A <=> 1-PEtN-KDO2-lipid A. Phosphatidylethanolamine + 1-Dephospho-KDO2-lipid A <=> Diacylglycerol + 1-PEtN-KDO2-lipid A (R12202, EC 2.7.8.43). Catalysed by lipid A ethanolaminephosphotransferase: CCGE525_15400.
Uracil <=> (Z)-3-Ureidoacrylate peracid. Uracil + Reduced FMN + Oxygen <=> (Z)-3-Ureidoacrylate peracid + FMN (R09936, EC 1.14.99.46). Catalysed by flavin reductase: CCGE525_16155, CCGE525_22205.
3-Aminopropanal <=> beta-Alanine. 3-Aminopropanal + NAD+ + H2O <=> beta-Alanine + NADH + H+ (R00904, EC 1.2.1.3). Catalysed by aldehyde dehydrogenase (NAD+): CCGE525_28095, CCGE525_30340.
8-Amino-7-(carboxyamino)nonanoate <=> Dethiobiotin. 8-Amino-7-(carboxyamino)nonanoate + ATP <=> Dethiobiotin + ADP + Orthophosphate (R12934, EC 6.3.3.3). Catalysed by dethiobiotin synthetase: bioD.
S,S-Dimethyl-beta-propiothetin <=> Dimethyl sulfide + Acrylic acid (R02574, EC 4.4.1.3). Catalysed by dimethylpropiothetin dethiomethylase: CCGE525_12035.
1D-myo-Inositol 3-phosphate <=> myo-Inositol. 1D-myo-Inositol 3-phosphate + H2O <=> myo-Inositol + Orthophosphate (R01187, EC 3.1.3.25). Catalysed by myo-inositol-1(or 4)-monophosphatase: CCGE525_04995, CCGE525_17210, CCGE525_23550.
Agmatine <=> Putrescine. Agmatine + H2O <=> Putrescine + Urea (R01157, EC 3.5.3.11). Catalysed by agmatinase: speB (CCGE525_07930), CCGE525_29880.
5-Hydroxy-L-tryptophan <=> Serotonin. 5-Hydroxy-L-tryptophan <=> Serotonin + CO2 (R02701, EC 4.1.1.28). Catalysed by aromatic-L-amino-acid/L-tryptophan decarboxylase: CCGE525_00085, CCGE525_04205.
D-Galactose <=> alpha-D-Galactose (R10619, EC 5.1.3.3). Catalysed by aldose 1-epimerase: CCGE525_21290.
1-Acyl-sn-glycerol 3-phosphate <=> Phosphatidate. Phosphatidate + CoA <=> 1-Acyl-sn-glycerol 3-phosphate + Acyl-CoA (R02241, EC 2.3.1.51). Catalysed by 1-acyl-sn-glycerol-3-phosphate acyltransferase: CCGE525_19355.
dTDP-4-oxo-6-deoxy-D-glucose <=> dTDP-4-dehydro-beta-L-rhamnose (R06514, EC 5.1.3.13). Catalysed by dTDP-4-dehydrorhamnose 3,5-epimerase: rfbC (CCGE525_21660).
3-(Methylthio)propanoyl-CoA <=> 3-(Methylthio)acryloyl-CoA. 3-(Methylthio)propanoyl-CoA + Acceptor <=> 3-(Methylthio)acryloyl-CoA + Reduced acceptor (R11130, EC 1.3.99.41). Catalysed by 3-(methylsulfanyl)propanoyl-CoA dehydrogenase: CCGE525_03890, CCGE525_05365.
Prephenate <=> 3-(4-Hydroxyphenyl)pyruvate. Prephenate + NAD+ <=> 3-(4-Hydroxyphenyl)pyruvate + CO2 + NADH + H+ (R01728, EC 1.3.1.12). Catalysed by cyclohexadieny/prephenate dehydrogenase: CCGE525_19370.
L-Arogenate <=> L-Tyrosine. L-Arogenate + NAD+ <=> L-Tyrosine + CO2 + NADH + H+ (R00732, EC 1.3.1.43). Catalysed by cyclohexadieny/prephenate dehydrogenase: CCGE525_19370.
L-Arogenate <=> L-Phenylalanine. L-Arogenate <=> L-Phenylalanine + H2O + CO2 (R00691, EC 4.2.1.51). Catalysed by prephenate dehydratase: CCGE525_00680.
UDP-glucose <=> UDP-6-sulfoquinovose. UDP-glucose + Sulfite <=> UDP-6-sulfoquinovose + H2O (R05775, EC 3.13.1.1). Catalysed by UDP-sulfoquinovose synthase: CCGE525_16925.
Nitrate <=> Nitrite. Nitrate + Hydroquinone <=> Nitrite + Quinone + H2O (R09497, EC 1.7.5.1). Catalysed by nitrate reductase / nitrite oxidoreductase, alpha subunit: CCGE525_33910; nitrate reductase / nitrite oxidoreductase, beta subunit: narH; nitrate reductase gamma subunit: narI.
Hexadecanoic acid <=> Palmitoyl-CoA. ATP + Hexadecanoic acid + CoA <=> AMP + Palmitoyl-CoA + Diphosphate (R01280, EC 6.2.1.3). Catalysed by long-chain-fatty-acid---CoA ligase: CCGE525_03500.
Ubiquinone + NADH + H+ => Ubiquinol + NAD+. Ubiquinone + NADH + H+ + 4 H+ <=> Ubiquinol + NAD+ + 4 H+ (R11945, EC 7.1.1.2). Catalysed by NADH-quinone oxidoreductase subunit A: CCGE525_08130, CCGE525_24675; NADH-quinone oxidoreductase subunit B: CCGE525_08135, CCGE525_24680; NADH-quinone oxidoreductase subunit C: CCGE525_08140, CCGE525_24685; NADH-quinone oxidoreductase subunit D: CCGE525_08145, nuoD (CCGE525_24690); NADH-quinone oxidoreductase subunit E: CCGE525_08165, nuoE (CCGE525_24695); NADH-quinone oxidoreductase subunit F: nuoF (CCGE525_08160), nuoF (CCGE525_24700); NADH-quinone oxidoreductase subunit G: CCGE525_08170, nuoG (CCGE525_24705); NADH-quinone oxidoreductase subunit H: nuoH (CCGE525_08175), nuoH (CCGE525_24720); NADH-quinone oxidoreductase subunit I: nuoI (CCGE525_08180), CCGE525_24715; NADH-quinone oxidoreductase subunit J: CCGE525_08185, CCGE525_24640; NADH-quinone oxidoreductase subunit K: nuoK (CCGE525_08190), nuoK (CCGE525_24645); NADH-quinone oxidoreductase subunit L: CCGE525_08195; NADH-quinone oxidoreductase subunit M: CCGE525_08200, CCGE525_24665; NADH-quinone oxidoreductase subunit N: nuoN (CCGE525_08205), CCGE525_24670.
D-Ribose 5-phosphate <=> 5-Phospho-alpha-D-ribose 1-diphosphate. ATP + D-Ribose 5-phosphate <=> AMP + 5-Phospho-alpha-D-ribose 1-diphosphate (R01049, EC 2.7.6.1). Catalysed by ribose-phosphate pyrophosphokinase: CCGE525_13855.
2-Oxoadipate <=> Glutaryl-CoA. 2-Oxoadipate + CoA + NAD+ <=> Glutaryl-CoA + CO2 + NADH + H+ (R01933, EC 1.2.1.-). Catalysed by dihydrolipoyl dehydrogenase: lpdA, CCGE525_19785; 2-oxoglutarate dehydrogenase E2 component (dihydrolipoamide succinyltransferase): odhB.
6-Deoxy-6-sulfo-D-fructose 1-phosphate <=> (2S)-3-Sulfolactaldehyde. 6-Deoxy-6-sulfo-D-fructose 1-phosphate <=> Glycerone phosphate + (2S)-3-Sulfolactaldehyde (R10760, EC 4.1.2.57). Catalysed by sulfofructosephosphate aldolase: CCGE525_24520.
Malonyl-[acyl-carrier protein] + Hexadecanoyl-[acp] <=> 3-Oxostearoyl-[acp]. Hexadecanoyl-[acp] + Malonyl-[acyl-carrier protein] <=> 3-Oxostearoyl-[acp] + Acyl-carrier protein + CO2 (R07762, EC 2.3.1.179, 2.3.1.41). Catalysed by 3-oxoacyl-[acyl-carrier-protein] synthase I: CCGE525_00535; 3-oxoacyl-[acyl-carrier-protein] synthase II: fabF, CCGE525_11945, CCGE525_11950.

The pathway described above: Metabolic pathways - Rhizobium jaguaris
KEGG pathway rjg01100
